Degradation of aromatic compounds - Providencia xihuensis
KEGG pathway pxh01220
Organism: Providencia xihuensis (Prokaryotes > Bacteria > Enterobacteria > Providencia)
Projected from a reference pathway through KEGG orthologs, so not all of it need apply to this organism.
Only part of this genome's gene assignments is listed here.
Class: Pathway map

[Reactions]
  Acetaldehyde => Acetyl-CoA. Acetaldehyde + CoA + NAD+ <=> Acetyl-CoA + NADH + H+ (R00228, EC 1.2.1.10). Catalysed by acetaldehyde dehydrogenase / alcohol dehydrogenase: adhE (ACE2AL_09930).
  3,4-Dihydroxyphenylacetate => 2-Hydroxy-5-carboxymethylmuconate semialdehyde. 3,4-Dihydroxyphenylacetate + Oxygen <=> 2-Hydroxy-5-carboxymethylmuconate semialdehyde (R03303, EC 1.13.11.15). Catalysed by 3,4-dihydroxyphenylacetate 2,3-dioxygenase: hpaD (ACE2AL_03940).
  2-Hydroxy-5-carboxymethylmuconate semialdehyde => 5-Carboxymethyl-2-hydroxymuconate. 2-Hydroxy-5-carboxymethylmuconate semialdehyde + NAD+ + H2O <=> 5-Carboxymethyl-2-hydroxymuconate + NADH + H+ (R04418, EC 1.2.1.60). Catalysed by 5-carboxymethyl-2-hydroxymuconic-semialdehyde dehydrogenase: hpaE (ACE2AL_03945).
  4-Hydroxyphenylacetate => 3,4-Dihydroxyphenylacetate. 4-Hydroxyphenylacetate + Oxygen + NADH + H+ <=> 3,4-Dihydroxyphenylacetate + NAD+ + H2O (R02698, EC 1.14.14.9). Catalysed by 4-hydroxyphenylacetate 3-monooxygenase: hpaB (ACE2AL_03900); flavin reductase (NADH): hpaC (ACE2AL_03895).
  1-Hydroxymethylnaphthalene => 1-Naphthaldehyde. 1-Hydroxymethylnaphthalene + NAD+ <=> 1-Naphthaldehyde + NADH + H+ (R06917, EC 1.1.1.1). Catalysed by acetaldehyde dehydrogenase / alcohol dehydrogenase: adhE.
  (2-Naphthyl)methanol => 2-Naphthaldehyde. (2-Naphthyl)methanol + NAD+ <=> 2-Naphthaldehyde + NADH + H+ (R06927, EC 1.1.1.1). Catalysed by acetaldehyde dehydrogenase / alcohol dehydrogenase: adhE.
